Fatty acid elongation in Pseudomonas aeruginosa (strain LESB58)
Subsystem of Path2Models BMID000000141243, a genome-scale metabolic model of Pseudomonas aeruginosa (strain LESB58). It holds 25 reactions and 41 genes.
The model assigns no subsystems; reactions are grouped by the KEGG pathway of their KEGG reaction, so a group may be only a fragment of its pathway. Arrows are two-way because the pipeline did not curate directions.

- CoA + 3-oxohexanoyl-CoA <-> acetyl-CoA(4-) + butanoyl-CoA in the intracellular. butanoyl-CoA:acetyl-CoA C-butanoyltransferase (EC 2.3.1.155, 2.3.1.16, 2.3.1.9), encoded by PLES_10521 or PLES_14451 or PLES_27411 or PLES_33221 or PLES_35931 or PLES_51701 or PLES_16061 or PLES_20491 or PLES_21231.
- CoA + 3-oxooctanoyl-CoA <-> acetyl-CoA(4-) + hexanoyl-CoA in the intracellular. Hexanoyl-CoA:acetyl-CoA C-acyltransferase (EC 2.3.1.155, 2.3.1.16, 2.3.1.9), encoded by PLES_16061 or PLES_20491 or PLES_21231.
- CoA + 3-oxodecanoyl-CoA <-> acetyl-CoA(4-) + octanoyl-CoA(4-) in the intracellular. Octanoyl-CoA:acetyl-CoA C-acyltransferase (EC 2.3.1.155, 2.3.1.16, 2.3.1.9), encoded by PLES_16061 or PLES_20491 or PLES_21231.
- CoA + 3-oxolauroyl-CoA <-> acetyl-CoA(4-) + decanoyl-CoA in the intracellular. Decanoyl-CoA:acetyl-CoA C-acyltransferase (EC 2.3.1.155, 2.3.1.16, 2.3.1.9), encoded by PLES_16061 or PLES_20491 or PLES_21231.
- CoA + 3-oxotetradecanoyl-CoA <-> acetyl-CoA(4-) + lauroyl-CoA(4-) in the intracellular. Lauroyl-CoA:acetyl-CoA C-acyltransferase (EC 2.3.1.155, 2.3.1.16, 2.3.1.9), encoded by PLES_16061 or PLES_20491 or PLES_21231.
- CoA + 3-oxopalmitoyl-CoA(4-) <-> acetyl-CoA(4-) + myristoyl-CoA(4-) in the intracellular. myristoyl-CoA:acetylCoA C-myristoyltransferase (EC 2.3.1.155, 2.3.1.16, 2.3.1.9), encoded by PLES_16061 or PLES_20491 or PLES_21231.
- H(+) + NADPH + trans-tetradec-2-enoyl-CoA <-> myristoyl-CoA(4-) + NADP(+) in the intracellular. trans-Tetradec-2-enoyl-CoA reductase (EC 1.3.1.38, 1.3.1.8), encoded by PLES_22571 or PLES_27441 or PLES_31011 or PLES_37931 or PLES_41341 or PLES_44371 or PLES_48141 or PLES_53821.
- H(+) + (E)-hexadec-2-enoyl-CoA + NADPH <-> NADP(+) + palmitoyl-CoA in the intracellular. hexadecanoyl-CoA:NADP+ trans-2-oxidoreductase (EC 1.3.1.38, 1.3.1.8), encoded by PLES_22571 or PLES_27441 or PLES_31011 or PLES_37931 or PLES_41341 or PLES_44371 or PLES_48141 or PLES_53821.
- H(+) + NADPH + trans-dodec-2-enoyl-CoA(4-) <-> lauroyl-CoA(4-) + NADP(+) in the intracellular. trans-Dodec-2-enoyl-CoA reductase (EC 1.3.1.38, 1.3.1.8), encoded by PLES_22571 or PLES_27441 or PLES_31011 or PLES_37931 or PLES_41341 or PLES_44371 or PLES_48141 or PLES_53821.
- H(+) + trans-dec-2-enoyl-CoA + NADPH <-> decanoyl-CoA + NADP(+) in the intracellular. trans-Dec-2-enoyl-CoA reductase (EC 1.3.1.38, 1.3.1.8), encoded by PLES_22571 or PLES_27441 or PLES_31011 or PLES_37931 or PLES_41341 or PLES_44371 or PLES_48141 or PLES_53821.
- H(+) + NADPH + trans-oct-2-enoyl-CoA <-> octanoyl-CoA(4-) + NADP(+) in the intracellular. trans-Oct-2-enoyl-CoA reductase (EC 1.3.1.38, 1.3.1.8), encoded by PLES_22571 or PLES_27441 or PLES_31011 or PLES_37931 or PLES_41341 or PLES_44371 or PLES_48141 or PLES_53821.
- H(+) + NADPH + trans-hex-2-enoyl-CoA <-> NADP(+) + hexanoyl-CoA in the intracellular. trans-Hex-2-enoyl-CoA reductase (EC 1.3.1.38, 1.3.1.8), encoded by PLES_22571 or PLES_27441 or PLES_31011 or PLES_37931 or PLES_41341 or PLES_44371 or PLES_48141 or PLES_53821 or PLES_54101.
- H2O + palmitoyl-CoA <-> H(+) + palmitate + CoA in the intracellular. Palmitoyl-CoA hydrolase (EC 3.1.2.2, 3.1.2.22), encoded by PLES_57661 or PLES_10341 or PLES_22081 or PLES_17661 or PLES_17671 or MetaCyc_GHJW_6011_MONOMER.
- H(+) + NADH(2-) + 3-oxohexanoyl-CoA <-> (S)-3-hydroxyhexanoyl-CoA + NAD(+) in the intracellular. (S)-hydroxyhexanoyl-CoA:NAD+ oxidoreductase (EC 1.1.1.211, 1.1.1.35), encoded by PLES_20481 or PLES_35921.
- H2O + trans-hex-2-enoyl-CoA <-> (S)-3-hydroxyhexanoyl-CoA in the intracellular. (S)-Hydroxyhexanoyl-CoA hydro-lyase (EC 4.2.1.-, 4.2.1.17, 4.2.1.74), encoded by PLES_16341 or PLES_20481 or PLES_35061 or PLES_35811 or PLES_35921.
- H(+) + NADH(2-) + 3-oxooctanoyl-CoA <-> (S)-3-hydroxyoctanoyl-CoA + NAD(+) in the intracellular. (S)-hydroxyoctanoyl-CoA:NAD+ oxidoreductase (EC 1.1.1.211, 1.1.1.35), encoded by PLES_20481 or PLES_35921.
- H2O + trans-oct-2-enoyl-CoA <-> (S)-3-hydroxyoctanoyl-CoA in the intracellular. (S)-Hydroxyoctanoyl-CoA hydro-lyase (EC 4.2.1.17, 4.2.1.74), encoded by PLES_16341 or PLES_20481 or PLES_35061 or PLES_35811 or PLES_35921.
- H(+) + NADH(2-) + 3-oxodecanoyl-CoA <-> (S)-3-hydroxydecanoyl-CoA + NAD(+) in the intracellular. (S)-hydroxydecanoyl-CoA:NAD+ oxidoreductase (EC 1.1.1.211, 1.1.1.35), encoded by PLES_20481 or PLES_35921.
- H2O + trans-dec-2-enoyl-CoA <-> (S)-3-hydroxydecanoyl-CoA in the intracellular. (S)-Hydroxydecanoyl-CoA hydro-lyase (EC 4.2.1.17, 4.2.1.74), encoded by PLES_16341 or PLES_20481 or PLES_35061 or PLES_35811 or PLES_35921 or MetaCyc_GHJW_1461_MONOMER or MetaCyc_GHJW_1652_MONOMER or MetaCyc_GHJW_2255_MONOMER or MetaCyc_GHJW_2345_MONOMER or MetaCyc_GHJW_3549_MONOMER or MetaCyc_GHJW_3630_MONOMER or MetaCyc_GHJW_3746_MONOMER or MetaCyc_GHJW_4354_MONOMER or MetaCyc_GHJW_4657_MONOMER or MetaCyc_GHJW_4658_MONOMER or MetaCyc_GHJW_4773_MONOMER or MetaCyc_GHJW_5457_MONOMER.
- H(+) + NADH(2-) + 3-oxolauroyl-CoA <-> (S)-3-hydroxylauroyl-CoA + NAD(+) in the intracellular. (S)-3-hydroxydodecanoyl-CoA:NAD+ oxidoreductase (EC 1.1.1.211, 1.1.1.35), encoded by PLES_20481 or PLES_35921.
- H2O + trans-dodec-2-enoyl-CoA(4-) <-> (S)-3-hydroxylauroyl-CoA in the intracellular. (S)-3-Hydroxydodecanoyl-CoA hydro-lyase (EC 4.2.1.17, 4.2.1.74), encoded by PLES_16341 or PLES_20481 or PLES_35061 or PLES_35811 or PLES_35921.
- H(+) + NADH(2-) + 3-oxotetradecanoyl-CoA <-> (S)-3-hydroxytetradecanoyl-CoA + NAD(+) in the intracellular. (S)-3-Hydroxytetradecanoyl-CoA:NAD+ oxidoreductase (EC 1.1.1.211, 1.1.1.35), encoded by PLES_20481 or PLES_35921.
- H2O + trans-tetradec-2-enoyl-CoA <-> (S)-3-hydroxytetradecanoyl-CoA in the intracellular. (S)-3-Hydroxytetradecanoyl-CoA hydro-lyase (EC 4.2.1.17, 4.2.1.74), encoded by PLES_16341 or PLES_20481 or PLES_35061 or PLES_35811 or PLES_35921.
- H(+) + NADH(2-) + 3-oxopalmitoyl-CoA(4-) <-> NAD(+) + (S)-3-hydroxypalmitoyl-CoA in the intracellular. (S)-3-Hydroxyhexadecanoyl-CoA:NAD+ oxidoreductase (EC 1.1.1.211, 1.1.1.35), encoded by PLES_20481 or PLES_35921.
- H2O + (E)-hexadec-2-enoyl-CoA <-> (S)-3-hydroxypalmitoyl-CoA in the intracellular. (S)-3-Hydroxyhexadecanoyl-CoA hydro-lyase (EC 4.2.1.17, 4.2.1.74), encoded by PLES_16341 or PLES_20481 or PLES_35061 or PLES_35811 or PLES_35921.

Genes: PLES_10521, PLES_14451, PLES_27411, PLES_33221, PLES_35931, PLES_51701, PLES_16061, PLES_20491, PLES_21231, PLES_20481, PLES_35921, PLES_16341, PLES_35061, PLES_35811, MetaCyc_GHJW_1461_MONOMER, MetaCyc_GHJW_1652_MONOMER, MetaCyc_GHJW_2255_MONOMER, MetaCyc_GHJW_2345_MONOMER, MetaCyc_GHJW_3549_MONOMER, MetaCyc_GHJW_3630_MONOMER, MetaCyc_GHJW_3746_MONOMER, MetaCyc_GHJW_4354_MONOMER, MetaCyc_GHJW_4657_MONOMER, MetaCyc_GHJW_4658_MONOMER, MetaCyc_GHJW_4773_MONOMER, MetaCyc_GHJW_5457_MONOMER, PLES_57661, PLES_10341, PLES_22081, PLES_17661, PLES_17671, MetaCyc_GHJW_6011_MONOMER, PLES_22571, PLES_27441, PLES_31011, PLES_37931, PLES_41341, PLES_44371, PLES_48141, PLES_53821, PLES_54101